One subsystem of AGORA2 Lactococcus lactis subsp cremoris A76, a genome-scale metabolic model of Lactococcus lactis subsp cremoris A76, version 2.01: 4 reactions and 2 genes.
Reactions are grouped by the subsystem they have in other AGORA2 strains.

reaction | equation | compartment | EC | gene rule | PMID
Alanyl Aminopeptidase (Cys-Gly) | L-cysteinylglycine + H2O => L-cysteine + Glycine | cytoplasm | 3.4.11.1, 3.4.11.2, 3.4.11.23, 3.4.13.-, 3.4.13.18 | LLH_RS09355 or LLH_RS08945 | -
Gamma-Glutamylcysteine Synthetase | ATP + L-cysteine + L-glutamate => ADP + gamma-L-Glutamyl-L-cysteine + H+ + phosphate | cytoplasm | 6.3.2.2 | - | -
Glutathione Synthetase | ATP + gamma-L-Glutamyl-L-cysteine + Glycine => ADP + Reduced glutathione + H+ + phosphate | cytoplasm | 6.3.2.3 | - | -
Gamma-glutamyltransferase | L-cysteinylglycine + L-glutamate => Reduced glutathione + H2O | cytoplasm | 2.3.2.2 | - | -

Subsystem: Glutathione metabolism